AGORA2 Escherichia coli B799: Cholesterol metabolism
Organism: Escherichia coli B799
5 reactions and 5 genes.

1. Dimethylallyltranstransferase, EC 2.5.1.1
   Dimethylallyl diphosphate + Isopentenyl diphosphate => Geranyl diphosphate + Diphosphate  (cytosol)
   Genes: (WP_000347235.1 or ESTG_RS02410) and ESTG_RS15550 and unknown genes
   Rhea 22411; KEGG R01658; MetaNetX MNXR97512

2. Geranyltranstransferase, EC 2.5.1.10
   Geranyl diphosphate + Isopentenyl diphosphate => Farnesyl diphosphate + Diphosphate  (cytosol)
   Genes: unknown genes and (WP_000347235.1 or ESTG_RS02410) and ESTG_RS15550) or (ESTG_RS02410 or WP_000347235.1)
   Rhea 19364; KEGG R02003; MetaNetX MNXR99634

3. Farnesyltranstransferase, EC 2.5.1.29
   Farnesyl diphosphate + Isopentenyl diphosphate => 2-trans,6-trans,10-trans-geranylgeranyl diphosphate(3-) + Diphosphate  (cytosol)
   Genes: ESTG_RS15550
   MetaNetX MNXR55435

4. Farnesyltranstransferase (Trans, Trans, Cis-Geranylgeranyl Diphosphate-Generating), EC 2.5.1.-
   Farnesyl diphosphate + Isopentenyl diphosphate => Diphosphate + trans,trans,cis-Geranylgeranyl diphosphate  (cytosol)
   Genes: ESTG_RS03825
   MetaNetX MNXR99666

5. Squalene epoxidase (nad[c])
   proton + Nicotinamide adenine dinucleotide - reduced + O2 + squalene => (S)-2,3-epoxysqualene + Water + Nicotinamide adenine dinucleotide  (cytosol)
   Genes: WP_071531610.1
   MetaNetX MNXR4898

Genes: WP_000347235.1, ESTG_RS02410, ESTG_RS15550, ESTG_RS03825, WP_071531610.1